Water-water cycle in an organism or community that the file does not name (part 193 of 206)
Subsystem of Model Exported from COBRA Toolbox (emilpaulitz/PCM), a genome-scale metabolic model of an organism or community that the file does not name. It holds 4779 reactions and 70 genes.

4451. photosystem II, EC 1.10.3.9
   2 H2O, water [chloroplast] + 4 H+, proton [chloroplast] + 4 Photon [chloroplast] + 2 Plastoquinone-9 [chloroplast] + 0.00847227 prot_G00024 [chloroplast] + 0.00585607 prot_G00137 [chloroplast] + 0.00852701 prot_G00232 [chloroplast] + 0.0043989 prot_G00284 [chloroplast] + 0.00411388 prot_G00503 [chloroplast] + 0.00354605 prot_G00579 [chloroplast] + 0.00334461 prot_G00816 [chloroplast] + 0.00721216 prot_G01079 [chloroplast] + 0.0106338 prot_G01365 [chloroplast] + 0.0106965 prot_G01588 [chloroplast] + 0.0170967 prot_G01639 [chloroplast] + 0.0033811 prot_G01765 [chloroplast] + 0.014829 prot_G01779 [chloroplast] + 0.0144323 prot_P56761 [chloroplast] + 0.00342562 prot_P56779 [chloroplast] + 0.00150243 prot_P56781 [chloroplast] + 0.0025454 prot_P56782 [chloroplast] + 0.00239724 prot_P56790 [chloroplast] + 0.00163125 prot_P60129 [chloroplast] + 0.00139477 prot_P61839 [chloroplast] + 0.00161446 prot_P62095 [chloroplast] + 0.00152104 prot_P62100 [chloroplast] + 0.00138054 prot_P62109 [chloroplast] + 0.00172321 prot_P62113 [chloroplast] => O2, oxygen [chloroplast] + 4 H+, proton [thylakoidLumen] + 2 Plastoquinol-9 [chloroplast]
   Genes: ATTanz_1_CG10360 and ATTanz_1_CG10430 and ATTanz_1_CG10930 and ATTanz_1_CG11360 and ATTanz_1_1G15490 and ATTanz_1_1G42390 and ATTanz_1_1G59910 and ATTanz_1_1G70640 and ATTanz_1_2G14190 and ATTanz_1_2G29960 and ATTanz_1_3G30260 and ATTanz_1_4G28350 and ATTanz_1_5G66040 and AtCg00070 and AtCg00080 and AtCg00220 and AtCg00270 and AtCg00300 and AtCg00550 and AtCg00560 and AtCg00570 and AtCg00580 and AtCg00690 and AtCg00700

4452. photosystem II, EC 1.10.3.9
   2 H2O, water [chloroplast] + 4 H+, proton [chloroplast] + 4 Photon [chloroplast] + 2 Plastoquinone-9 [chloroplast] + 0.00847227 prot_G00024 [chloroplast] + 0.00585607 prot_G00137 [chloroplast] + 0.00852701 prot_G00232 [chloroplast] + 0.0043989 prot_G00284 [chloroplast] + 0.00411388 prot_G00503 [chloroplast] + 0.00354605 prot_G00579 [chloroplast] + 0.00334461 prot_G00816 [chloroplast] + 0.00721216 prot_G01079 [chloroplast] + 0.0106338 prot_G01365 [chloroplast] + 0.0118793 prot_G01589 [chloroplast] + 0.0033811 prot_G01636 [chloroplast] + 0.0266649 prot_G01696 [chloroplast] + 0.0170967 prot_G01717 [chloroplast] + 0.0144323 prot_P56761 [chloroplast] + 0.00342562 prot_P56779 [chloroplast] + 0.00150243 prot_P56781 [chloroplast] + 0.0025454 prot_P56782 [chloroplast] + 0.00239724 prot_P56790 [chloroplast] + 0.00163125 prot_P60129 [chloroplast] + 0.00139477 prot_P61839 [chloroplast] + 0.00161446 prot_P62095 [chloroplast] + 0.00152104 prot_P62100 [chloroplast] + 0.00138054 prot_P62109 [chloroplast] + 0.00172321 prot_P62113 [chloroplast] => O2, oxygen [chloroplast] + 4 H+, proton [thylakoidLumen] + 2 Plastoquinol-9 [chloroplast]
   Genes: ATTanz_1_CG10300 and ATTanz_1_CG10590 and ATTanz_1_CG11040 and ATTanz_1_CG11150 and ATTanz_1_1G15490 and ATTanz_1_1G42390 and ATTanz_1_1G59910 and ATTanz_1_1G70640 and ATTanz_1_2G14190 and ATTanz_1_2G29960 and ATTanz_1_3G30260 and ATTanz_1_4G28350 and ATTanz_1_5G66040 and AtCg00070 and AtCg00080 and AtCg00220 and AtCg00270 and AtCg00300 and AtCg00550 and AtCg00560 and AtCg00570 and AtCg00580 and AtCg00690 and AtCg00700

4453. photosystem II, EC 1.10.3.9
   2 H2O, water [chloroplast] + 4 H+, proton [chloroplast] + 4 Photon [chloroplast] + 2 Plastoquinone-9 [chloroplast] + 0.00847227 prot_G00024 [chloroplast] + 0.00585607 prot_G00137 [chloroplast] + 0.00852701 prot_G00232 [chloroplast] + 0.0043989 prot_G00284 [chloroplast] + 0.00411388 prot_G00503 [chloroplast] + 0.00354605 prot_G00579 [chloroplast] + 0.00334461 prot_G00816 [chloroplast] + 0.00721216 prot_G01079 [chloroplast] + 0.0106338 prot_G01365 [chloroplast] + 0.0118793 prot_G01589 [chloroplast] + 0.0170967 prot_G01601 [chloroplast] + 0.0266649 prot_G01696 [chloroplast] + 0.0033811 prot_G01740 [chloroplast] + 0.0144323 prot_P56761 [chloroplast] + 0.00342562 prot_P56779 [chloroplast] + 0.00150243 prot_P56781 [chloroplast] + 0.0025454 prot_P56782 [chloroplast] + 0.00239724 prot_P56790 [chloroplast] + 0.00163125 prot_P60129 [chloroplast] + 0.00139477 prot_P61839 [chloroplast] + 0.00161446 prot_P62095 [chloroplast] + 0.00152104 prot_P62100 [chloroplast] + 0.00138054 prot_P62109 [chloroplast] + 0.00172321 prot_P62113 [chloroplast] => O2, oxygen [chloroplast] + 4 H+, proton [thylakoidLumen] + 2 Plastoquinol-9 [chloroplast]
   Genes: ATTanz_1_CG10300 and ATTanz_1_CG10590 and ATTanz_1_CG11030 and ATTanz_1_CG11160 and ATTanz_1_1G15490 and ATTanz_1_1G42390 and ATTanz_1_1G59910 and ATTanz_1_1G70640 and ATTanz_1_2G14190 and ATTanz_1_2G29960 and ATTanz_1_3G30260 and ATTanz_1_4G28350 and ATTanz_1_5G66040 and AtCg00070 and AtCg00080 and AtCg00220 and AtCg00270 and AtCg00300 and AtCg00550 and AtCg00560 and AtCg00570 and AtCg00580 and AtCg00690 and AtCg00700

4454. photosystem II, EC 1.10.3.9
   2 H2O, water [chloroplast] + 4 H+, proton [chloroplast] + 4 Photon [chloroplast] + 2 Plastoquinone-9 [chloroplast] + 0.00847227 prot_G00024 [chloroplast] + 0.00585607 prot_G00137 [chloroplast] + 0.00852701 prot_G00232 [chloroplast] + 0.0043989 prot_G00284 [chloroplast] + 0.00411388 prot_G00503 [chloroplast] + 0.00354605 prot_G00579 [chloroplast] + 0.00334461 prot_G00816 [chloroplast] + 0.00721216 prot_G01079 [chloroplast] + 0.0106338 prot_G01365 [chloroplast] + 0.0033811 prot_G01568 [chloroplast] + 0.0118793 prot_G01589 [chloroplast] + 0.0170967 prot_G01673 [chloroplast] + 0.0266649 prot_G01696 [chloroplast] + 0.0144323 prot_P56761 [chloroplast] + 0.00342562 prot_P56779 [chloroplast] + 0.00150243 prot_P56781 [chloroplast] + 0.0025454 prot_P56782 [chloroplast] + 0.00239724 prot_P56790 [chloroplast] + 0.00163125 prot_P60129 [chloroplast] + 0.00139477 prot_P61839 [chloroplast] + 0.00161446 prot_P62095 [chloroplast] + 0.00152104 prot_P62100 [chloroplast] + 0.00138054 prot_P62109 [chloroplast] + 0.00172321 prot_P62113 [chloroplast] => O2, oxygen [chloroplast] + 4 H+, proton [thylakoidLumen] + 2 Plastoquinol-9 [chloroplast]
   Genes: ATTanz_1_CG10300 and ATTanz_1_CG10590 and ATTanz_1_CG10940 and ATTanz_1_CG11250 and ATTanz_1_1G15490 and ATTanz_1_1G42390 and ATTanz_1_1G59910 and ATTanz_1_1G70640 and ATTanz_1_2G14190 and ATTanz_1_2G29960 and ATTanz_1_3G30260 and ATTanz_1_4G28350 and ATTanz_1_5G66040 and AtCg00070 and AtCg00080 and AtCg00220 and AtCg00270 and AtCg00300 and AtCg00550 and AtCg00560 and AtCg00570 and AtCg00580 and AtCg00690 and AtCg00700

4455. photosystem II, EC 1.10.3.9
   2 H2O, water [chloroplast] + 4 H+, proton [chloroplast] + 4 Photon [chloroplast] + 2 Plastoquinone-9 [chloroplast] + 0.00847227 prot_G00024 [chloroplast] + 0.00585607 prot_G00137 [chloroplast] + 0.00852701 prot_G00232 [chloroplast] + 0.0043989 prot_G00284 [chloroplast] + 0.00411388 prot_G00503 [chloroplast] + 0.00354605 prot_G00579 [chloroplast] + 0.00334461 prot_G00816 [chloroplast] + 0.00721216 prot_G01079 [chloroplast] + 0.0106338 prot_G01365 [chloroplast] + 0.0118793 prot_G01589 [chloroplast] + 0.0170967 prot_G01639 [chloroplast] + 0.0033811 prot_G01664 [chloroplast] + 0.0266649 prot_G01696 [chloroplast] + 0.0144323 prot_P56761 [chloroplast] + 0.00342562 prot_P56779 [chloroplast] + 0.00150243 prot_P56781 [chloroplast] + 0.0025454 prot_P56782 [chloroplast] + 0.00239724 prot_P56790 [chloroplast] + 0.00163125 prot_P60129 [chloroplast] + 0.00139477 prot_P61839 [chloroplast] + 0.00161446 prot_P62095 [chloroplast] + 0.00152104 prot_P62100 [chloroplast] + 0.00138054 prot_P62109 [chloroplast] + 0.00172321 prot_P62113 [chloroplast] => O2, oxygen [chloroplast] + 4 H+, proton [thylakoidLumen] + 2 Plastoquinol-9 [chloroplast]
   Genes: ATTanz_1_CG10300 and ATTanz_1_CG10590 and ATTanz_1_CG10930 and ATTanz_1_CG11260 and ATTanz_1_1G15490 and ATTanz_1_1G42390 and ATTanz_1_1G59910 and ATTanz_1_1G70640 and ATTanz_1_2G14190 and ATTanz_1_2G29960 and ATTanz_1_3G30260 and ATTanz_1_4G28350 and ATTanz_1_5G66040 and AtCg00070 and AtCg00080 and AtCg00220 and AtCg00270 and AtCg00300 and AtCg00550 and AtCg00560 and AtCg00570 and AtCg00580 and AtCg00690 and AtCg00700

4456. photosystem II, EC 1.10.3.9
   2 H2O, water [chloroplast] + 4 H+, proton [chloroplast] + 4 Photon [chloroplast] + 2 Plastoquinone-9 [chloroplast] + 0.00847227 prot_G00024 [chloroplast] + 0.00585607 prot_G00137 [chloroplast] + 0.00852701 prot_G00232 [chloroplast] + 0.0043989 prot_G00284 [chloroplast] + 0.00411388 prot_G00503 [chloroplast] + 0.00354605 prot_G00579 [chloroplast] + 0.00334461 prot_G00816 [chloroplast] + 0.00721216 prot_G01079 [chloroplast] + 0.0106338 prot_G01365 [chloroplast] + 0.0162694 prot_G01576 [chloroplast] + 0.0118793 prot_G01589 [chloroplast] + 0.0266649 prot_G01696 [chloroplast] + 0.0033811 prot_G01722 [chloroplast] + 0.0144323 prot_P56761 [chloroplast] + 0.00342562 prot_P56779 [chloroplast] + 0.00150243 prot_P56781 [chloroplast] + 0.0025454 prot_P56782 [chloroplast] + 0.00239724 prot_P56790 [chloroplast] + 0.00163125 prot_P60129 [chloroplast] + 0.00139477 prot_P61839 [chloroplast] + 0.00161446 prot_P62095 [chloroplast] + 0.00152104 prot_P62100 [chloroplast] + 0.00138054 prot_P62109 [chloroplast] + 0.00172321 prot_P62113 [chloroplast] => O2, oxygen [chloroplast] + 4 H+, proton [thylakoidLumen] + 2 Plastoquinol-9 [chloroplast]
   Genes: ATTanz_1_CG10300 and ATTanz_1_CG10590 and ATTanz_1_CG10730 and ATTanz_1_CG11460 and ATTanz_1_1G15490 and ATTanz_1_1G42390 and ATTanz_1_1G59910 and ATTanz_1_1G70640 and ATTanz_1_2G14190 and ATTanz_1_2G29960 and ATTanz_1_3G30260 and ATTanz_1_4G28350 and ATTanz_1_5G66040 and AtCg00070 and AtCg00080 and AtCg00220 and AtCg00270 and AtCg00300 and AtCg00550 and AtCg00560 and AtCg00570 and AtCg00580 and AtCg00690 and AtCg00700

4457. photosystem II, EC 1.10.3.9
   2 H2O, water [chloroplast] + 4 H+, proton [chloroplast] + 4 Photon [chloroplast] + 2 Plastoquinone-9 [chloroplast] + 0.00847227 prot_G00024 [chloroplast] + 0.00585607 prot_G00137 [chloroplast] + 0.00852701 prot_G00232 [chloroplast] + 0.0043989 prot_G00284 [chloroplast] + 0.00411388 prot_G00503 [chloroplast] + 0.00354605 prot_G00579 [chloroplast] + 0.00334461 prot_G00816 [chloroplast] + 0.00721216 prot_G01079 [chloroplast] + 0.0106338 prot_G01365 [chloroplast] + 0.0162694 prot_G01576 [chloroplast] + 0.0033811 prot_G01684 [chloroplast] + 0.0266649 prot_G01696 [chloroplast] + 0.0118793 prot_G01706 [chloroplast] + 0.0144323 prot_P56761 [chloroplast] + 0.00342562 prot_P56779 [chloroplast] + 0.00150243 prot_P56781 [chloroplast] + 0.0025454 prot_P56782 [chloroplast] + 0.00239724 prot_P56790 [chloroplast] + 0.00163125 prot_P60129 [chloroplast] + 0.00139477 prot_P61839 [chloroplast] + 0.00161446 prot_P62095 [chloroplast] + 0.00152104 prot_P62100 [chloroplast] + 0.00138054 prot_P62109 [chloroplast] + 0.00172321 prot_P62113 [chloroplast] => O2, oxygen [chloroplast] + 4 H+, proton [thylakoidLumen] + 2 Plastoquinol-9 [chloroplast]
   Genes: ATTanz_1_CG10190 and ATTanz_1_CG10590 and ATTanz_1_CG10730 and ATTanz_1_CG11570 and ATTanz_1_1G15490 and ATTanz_1_1G42390 and ATTanz_1_1G59910 and ATTanz_1_1G70640 and ATTanz_1_2G14190 and ATTanz_1_2G29960 and ATTanz_1_3G30260 and ATTanz_1_4G28350 and ATTanz_1_5G66040 and AtCg00070 and AtCg00080 and AtCg00220 and AtCg00270 and AtCg00300 and AtCg00550 and AtCg00560 and AtCg00570 and AtCg00580 and AtCg00690 and AtCg00700

4458. photosystem II, EC 1.10.3.9
   2 H2O, water [chloroplast] + 4 H+, proton [chloroplast] + 4 Photon [chloroplast] + 2 Plastoquinone-9 [chloroplast] + 0.00847227 prot_G00024 [chloroplast] + 0.00585607 prot_G00137 [chloroplast] + 0.00852701 prot_G00232 [chloroplast] + 0.0043989 prot_G00284 [chloroplast] + 0.00411388 prot_G00503 [chloroplast] + 0.00354605 prot_G00579 [chloroplast] + 0.00334461 prot_G00816 [chloroplast] + 0.00721216 prot_G01079 [chloroplast] + 0.0106338 prot_G01365 [chloroplast] + 0.0266649 prot_G01619 [chloroplast] + 0.0033811 prot_G01636 [chloroplast] + 0.0118793 prot_G01706 [chloroplast] + 0.0167511 prot_G01767 [chloroplast] + 0.0144323 prot_P56761 [chloroplast] + 0.00342562 prot_P56779 [chloroplast] + 0.00150243 prot_P56781 [chloroplast] + 0.0025454 prot_P56782 [chloroplast] + 0.00239724 prot_P56790 [chloroplast] + 0.00163125 prot_P60129 [chloroplast] + 0.00139477 prot_P61839 [chloroplast] + 0.00161446 prot_P62095 [chloroplast] + 0.00152104 prot_P62100 [chloroplast] + 0.00138054 prot_P62109 [chloroplast] + 0.00172321 prot_P62113 [chloroplast] => O2, oxygen [chloroplast] + 4 H+, proton [thylakoidLumen] + 2 Plastoquinol-9 [chloroplast]
   Genes: ATTanz_1_CG10190 and ATTanz_1_CG10500 and ATTanz_1_CG11040 and ATTanz_1_CG11350 and ATTanz_1_1G15490 and ATTanz_1_1G42390 and ATTanz_1_1G59910 and ATTanz_1_1G70640 and ATTanz_1_2G14190 and ATTanz_1_2G29960 and ATTanz_1_3G30260 and ATTanz_1_4G28350 and ATTanz_1_5G66040 and AtCg00070 and AtCg00080 and AtCg00220 and AtCg00270 and AtCg00300 and AtCg00550 and AtCg00560 and AtCg00570 and AtCg00580 and AtCg00690 and AtCg00700

4459. photosystem II, EC 1.10.3.9
   2 H2O, water [chloroplast] + 4 H+, proton [chloroplast] + 4 Photon [chloroplast] + 2 Plastoquinone-9 [chloroplast] + 0.00847227 prot_G00024 [chloroplast] + 0.00585607 prot_G00137 [chloroplast] + 0.00852701 prot_G00232 [chloroplast] + 0.0043989 prot_G00284 [chloroplast] + 0.00411388 prot_G00503 [chloroplast] + 0.00354605 prot_G00579 [chloroplast] + 0.00334461 prot_G00816 [chloroplast] + 0.00721216 prot_G01079 [chloroplast] + 0.0106338 prot_G01365 [chloroplast] + 0.0170967 prot_G01601 [chloroplast] + 0.0266649 prot_G01619 [chloroplast] + 0.0118793 prot_G01706 [chloroplast] + 0.0033811 prot_G01765 [chloroplast] + 0.0144323 prot_P56761 [chloroplast] + 0.00342562 prot_P56779 [chloroplast] + 0.00150243 prot_P56781 [chloroplast] + 0.0025454 prot_P56782 [chloroplast] + 0.00239724 prot_P56790 [chloroplast] + 0.00163125 prot_P60129 [chloroplast] + 0.00139477 prot_P61839 [chloroplast] + 0.00161446 prot_P62095 [chloroplast] + 0.00152104 prot_P62100 [chloroplast] + 0.00138054 prot_P62109 [chloroplast] + 0.00172321 prot_P62113 [chloroplast] => O2, oxygen [chloroplast] + 4 H+, proton [thylakoidLumen] + 2 Plastoquinol-9 [chloroplast]
   Genes: ATTanz_1_CG10190 and ATTanz_1_CG10500 and ATTanz_1_CG11030 and ATTanz_1_CG11360 and ATTanz_1_1G15490 and ATTanz_1_1G42390 and ATTanz_1_1G59910 and ATTanz_1_1G70640 and ATTanz_1_2G14190 and ATTanz_1_2G29960 and ATTanz_1_3G30260 and ATTanz_1_4G28350 and ATTanz_1_5G66040 and AtCg00070 and AtCg00080 and AtCg00220 and AtCg00270 and AtCg00300 and AtCg00550 and AtCg00560 and AtCg00570 and AtCg00580 and AtCg00690 and AtCg00700

4460. photosystem II, EC 1.10.3.9
   2 H2O, water [chloroplast] + 4 H+, proton [chloroplast] + 4 Photon [chloroplast] + 2 Plastoquinone-9 [chloroplast] + 0.00847227 prot_G00024 [chloroplast] + 0.00585607 prot_G00137 [chloroplast] + 0.00852701 prot_G00232 [chloroplast] + 0.0043989 prot_G00284 [chloroplast] + 0.00411388 prot_G00503 [chloroplast] + 0.00354605 prot_G00579 [chloroplast] + 0.00334461 prot_G00816 [chloroplast] + 0.00721216 prot_G01079 [chloroplast] + 0.0106338 prot_G01365 [chloroplast] + 0.0033811 prot_G01568 [chloroplast] + 0.0266649 prot_G01619 [chloroplast] + 0.0118793 prot_G01706 [chloroplast] + 0.0170967 prot_G01731 [chloroplast] + 0.0144323 prot_P56761 [chloroplast] + 0.00342562 prot_P56779 [chloroplast] + 0.00150243 prot_P56781 [chloroplast] + 0.0025454 prot_P56782 [chloroplast] + 0.00239724 prot_P56790 [chloroplast] + 0.00163125 prot_P60129 [chloroplast] + 0.00139477 prot_P61839 [chloroplast] + 0.00161446 prot_P62095 [chloroplast] + 0.00152104 prot_P62100 [chloroplast] + 0.00138054 prot_P62109 [chloroplast] + 0.00172321 prot_P62113 [chloroplast] => O2, oxygen [chloroplast] + 4 H+, proton [thylakoidLumen] + 2 Plastoquinol-9 [chloroplast]
   Genes: ATTanz_1_CG10190 and ATTanz_1_CG10500 and ATTanz_1_CG10940 and ATTanz_1_CG11450 and ATTanz_1_1G15490 and ATTanz_1_1G42390 and ATTanz_1_1G59910 and ATTanz_1_1G70640 and ATTanz_1_2G14190 and ATTanz_1_2G29960 and ATTanz_1_3G30260 and ATTanz_1_4G28350 and ATTanz_1_5G66040 and AtCg00070 and AtCg00080 and AtCg00220 and AtCg00270 and AtCg00300 and AtCg00550 and AtCg00560 and AtCg00570 and AtCg00580 and AtCg00690 and AtCg00700

4461. photosystem II, EC 1.10.3.9
   2 H2O, water [chloroplast] + 4 H+, proton [chloroplast] + 4 Photon [chloroplast] + 2 Plastoquinone-9 [chloroplast] + 0.00847227 prot_G00024 [chloroplast] + 0.00585607 prot_G00137 [chloroplast] + 0.00852701 prot_G00232 [chloroplast] + 0.0043989 prot_G00284 [chloroplast] + 0.00411388 prot_G00503 [chloroplast] + 0.00354605 prot_G00579 [chloroplast] + 0.00334461 prot_G00816 [chloroplast] + 0.00721216 prot_G01079 [chloroplast] + 0.0106338 prot_G01365 [chloroplast] + 0.0266649 prot_G01619 [chloroplast] + 0.0033811 prot_G01664 [chloroplast] + 0.0170967 prot_G01673 [chloroplast] + 0.0118793 prot_G01761 [chloroplast] + 0.0144323 prot_P56761 [chloroplast] + 0.00342562 prot_P56779 [chloroplast] + 0.00150243 prot_P56781 [chloroplast] + 0.0025454 prot_P56782 [chloroplast] + 0.00239724 prot_P56790 [chloroplast] + 0.00163125 prot_P60129 [chloroplast] + 0.00139477 prot_P61839 [chloroplast] + 0.00161446 prot_P62095 [chloroplast] + 0.00152104 prot_P62100 [chloroplast] + 0.00138054 prot_P62109 [chloroplast] + 0.00172321 prot_P62113 [chloroplast] => O2, oxygen [chloroplast] + 4 H+, proton [thylakoidLumen] + 2 Plastoquinol-9 [chloroplast]
   Genes: ATTanz_1_CG10500 and ATTanz_1_CG11250 and ATTanz_1_CG11260 and ATTanz_1_CG12230 and ATTanz_1_1G15490 and ATTanz_1_1G42390 and ATTanz_1_1G59910 and ATTanz_1_1G70640 and ATTanz_1_2G14190 and ATTanz_1_2G29960 and ATTanz_1_3G30260 and ATTanz_1_4G28350 and ATTanz_1_5G66040 and AtCg00070 and AtCg00080 and AtCg00220 and AtCg00270 and AtCg00300 and AtCg00550 and AtCg00560 and AtCg00570 and AtCg00580 and AtCg00690 and AtCg00700

4462. photosystem II, EC 1.10.3.9
   2 H2O, water [chloroplast] + 4 H+, proton [chloroplast] + 4 Photon [chloroplast] + 2 Plastoquinone-9 [chloroplast] + 0.00847227 prot_G00024 [chloroplast] + 0.00585607 prot_G00137 [chloroplast] + 0.00852701 prot_G00232 [chloroplast] + 0.0043989 prot_G00284 [chloroplast] + 0.00411388 prot_G00503 [chloroplast] + 0.00354605 prot_G00579 [chloroplast] + 0.00334461 prot_G00816 [chloroplast] + 0.00721216 prot_G01079 [chloroplast] + 0.0106338 prot_G01365 [chloroplast] + 0.0266649 prot_G01619 [chloroplast] + 0.0170967 prot_G01639 [chloroplast] + 0.0118793 prot_G01706 [chloroplast] + 0.0033811 prot_G01722 [chloroplast] + 0.0144323 prot_P56761 [chloroplast] + 0.00342562 prot_P56779 [chloroplast] + 0.00150243 prot_P56781 [chloroplast] + 0.0025454 prot_P56782 [chloroplast] + 0.00239724 prot_P56790 [chloroplast] + 0.00163125 prot_P60129 [chloroplast] + 0.00139477 prot_P61839 [chloroplast] + 0.00161446 prot_P62095 [chloroplast] + 0.00152104 prot_P62100 [chloroplast] + 0.00138054 prot_P62109 [chloroplast] + 0.00172321 prot_P62113 [chloroplast] => O2, oxygen [chloroplast] + 4 H+, proton [thylakoidLumen] + 2 Plastoquinol-9 [chloroplast]
   Genes: ATTanz_1_CG10190 and ATTanz_1_CG10500 and ATTanz_1_CG10930 and ATTanz_1_CG11460 and ATTanz_1_1G15490 and ATTanz_1_1G42390 and ATTanz_1_1G59910 and ATTanz_1_1G70640 and ATTanz_1_2G14190 and ATTanz_1_2G29960 and ATTanz_1_3G30260 and ATTanz_1_4G28350 and ATTanz_1_5G66040 and AtCg00070 and AtCg00080 and AtCg00220 and AtCg00270 and AtCg00300 and AtCg00550 and AtCg00560 and AtCg00570 and AtCg00580 and AtCg00690 and AtCg00700

4463. photosystem II, EC 1.10.3.9
   2 H2O, water [chloroplast] + 4 H+, proton [chloroplast] + 4 Photon [chloroplast] + 2 Plastoquinone-9 [chloroplast] + 0.00847227 prot_G00024 [chloroplast] + 0.00585607 prot_G00137 [chloroplast] + 0.00852701 prot_G00232 [chloroplast] + 0.0043989 prot_G00284 [chloroplast] + 0.00411388 prot_G00503 [chloroplast] + 0.00354605 prot_G00579 [chloroplast] + 0.00334461 prot_G00816 [chloroplast] + 0.00721216 prot_G01079 [chloroplast] + 0.0106338 prot_G01365 [chloroplast] + 0.0170967 prot_G01639 [chloroplast] + 0.0033811 prot_G01684 [chloroplast] + 0.0266649 prot_G01698 [chloroplast] + 0.0118793 prot_G01726 [chloroplast] + 0.0144323 prot_P56761 [chloroplast] + 0.00342562 prot_P56779 [chloroplast] + 0.00150243 prot_P56781 [chloroplast] + 0.0025454 prot_P56782 [chloroplast] + 0.00239724 prot_P56790 [chloroplast] + 0.00163125 prot_P60129 [chloroplast] + 0.00139477 prot_P61839 [chloroplast] + 0.00161446 prot_P62095 [chloroplast] + 0.00152104 prot_P62100 [chloroplast] + 0.00138054 prot_P62109 [chloroplast] + 0.00172321 prot_P62113 [chloroplast] => O2, oxygen [chloroplast] + 4 H+, proton [thylakoidLumen] + 2 Plastoquinol-9 [chloroplast]
   Genes: ATTanz_1_CG10040 and ATTanz_1_CG10540 and ATTanz_1_CG10930 and ATTanz_1_CG11570 and ATTanz_1_1G15490 and ATTanz_1_1G42390 and ATTanz_1_1G59910 and ATTanz_1_1G70640 and ATTanz_1_2G14190 and ATTanz_1_2G29960 and ATTanz_1_3G30260 and ATTanz_1_4G28350 and ATTanz_1_5G66040 and AtCg00070 and AtCg00080 and AtCg00220 and AtCg00270 and AtCg00300 and AtCg00550 and AtCg00560 and AtCg00570 and AtCg00580 and AtCg00690 and AtCg00700

4464. photosystem II, EC 1.10.3.9
   2 H2O, water [chloroplast] + 4 H+, proton [chloroplast] + 4 Photon [chloroplast] + 2 Plastoquinone-9 [chloroplast] + 0.00847227 prot_G00024 [chloroplast] + 0.00585607 prot_G00137 [chloroplast] + 0.00852701 prot_G00232 [chloroplast] + 0.0043989 prot_G00284 [chloroplast] + 0.00411388 prot_G00503 [chloroplast] + 0.00354605 prot_G00579 [chloroplast] + 0.00334461 prot_G00816 [chloroplast] + 0.00721216 prot_G01079 [chloroplast] + 0.0106338 prot_G01365 [chloroplast] + 0.0033811 prot_G01664 [chloroplast] + 0.0118793 prot_G01726 [chloroplast] + 0.0167511 prot_G01767 [chloroplast] + 0.014829 prot_G01779 [chloroplast] + 0.0144323 prot_P56761 [chloroplast] + 0.00342562 prot_P56779 [chloroplast] + 0.00150243 prot_P56781 [chloroplast] + 0.0025454 prot_P56782 [chloroplast] + 0.00239724 prot_P56790 [chloroplast] + 0.00163125 prot_P60129 [chloroplast] + 0.00139477 prot_P61839 [chloroplast] + 0.00161446 prot_P62095 [chloroplast] + 0.00152104 prot_P62100 [chloroplast] + 0.00138054 prot_P62109 [chloroplast] + 0.00172321 prot_P62113 [chloroplast] => O2, oxygen [chloroplast] + 4 H+, proton [thylakoidLumen] + 2 Plastoquinol-9 [chloroplast]
   Genes: ATTanz_1_CG10040 and ATTanz_1_CG10430 and ATTanz_1_CG11260 and ATTanz_1_CG11350 and ATTanz_1_1G15490 and ATTanz_1_1G42390 and ATTanz_1_1G59910 and ATTanz_1_1G70640 and ATTanz_1_2G14190 and ATTanz_1_2G29960 and ATTanz_1_3G30260 and ATTanz_1_4G28350 and ATTanz_1_5G66040 and AtCg00070 and AtCg00080 and AtCg00220 and AtCg00270 and AtCg00300 and AtCg00550 and AtCg00560 and AtCg00570 and AtCg00580 and AtCg00690 and AtCg00700

4465. photosystem II, EC 1.10.3.9
   2 H2O, water [chloroplast] + 4 H+, proton [chloroplast] + 4 Photon [chloroplast] + 2 Plastoquinone-9 [chloroplast] + 0.00847227 prot_G00024 [chloroplast] + 0.00585607 prot_G00137 [chloroplast] + 0.00852701 prot_G00232 [chloroplast] + 0.0043989 prot_G00284 [chloroplast] + 0.00411388 prot_G00503 [chloroplast] + 0.00354605 prot_G00579 [chloroplast] + 0.00334461 prot_G00816 [chloroplast] + 0.00721216 prot_G01079 [chloroplast] + 0.0106338 prot_G01365 [chloroplast] + 0.0170967 prot_G01673 [chloroplast] + 0.0118793 prot_G01726 [chloroplast] + 0.0033811 prot_G01765 [chloroplast] + 0.014829 prot_G01779 [chloroplast] + 0.0144323 prot_P56761 [chloroplast] + 0.00342562 prot_P56779 [chloroplast] + 0.00150243 prot_P56781 [chloroplast] + 0.0025454 prot_P56782 [chloroplast] + 0.00239724 prot_P56790 [chloroplast] + 0.00163125 prot_P60129 [chloroplast] + 0.00139477 prot_P61839 [chloroplast] + 0.00161446 prot_P62095 [chloroplast] + 0.00152104 prot_P62100 [chloroplast] + 0.00138054 prot_P62109 [chloroplast] + 0.00172321 prot_P62113 [chloroplast] => O2, oxygen [chloroplast] + 4 H+, proton [thylakoidLumen] + 2 Plastoquinol-9 [chloroplast]
   Genes: ATTanz_1_CG10040 and ATTanz_1_CG10430 and ATTanz_1_CG11250 and ATTanz_1_CG11360 and ATTanz_1_1G15490 and ATTanz_1_1G42390 and ATTanz_1_1G59910 and ATTanz_1_1G70640 and ATTanz_1_2G14190 and ATTanz_1_2G29960 and ATTanz_1_3G30260 and ATTanz_1_4G28350 and ATTanz_1_5G66040 and AtCg00070 and AtCg00080 and AtCg00220 and AtCg00270 and AtCg00300 and AtCg00550 and AtCg00560 and AtCg00570 and AtCg00580 and AtCg00690 and AtCg00700

4466. photosystem II, EC 1.10.3.9
   2 H2O, water [chloroplast] + 4 H+, proton [chloroplast] + 4 Photon [chloroplast] + 2 Plastoquinone-9 [chloroplast] + 0.00847227 prot_G00024 [chloroplast] + 0.00585607 prot_G00137 [chloroplast] + 0.00852701 prot_G00232 [chloroplast] + 0.0043989 prot_G00284 [chloroplast] + 0.00411388 prot_G00503 [chloroplast] + 0.00354605 prot_G00579 [chloroplast] + 0.00334461 prot_G00816 [chloroplast] + 0.00721216 prot_G01079 [chloroplast] + 0.0106338 prot_G01365 [chloroplast] + 0.0118793 prot_G01726 [chloroplast] + 0.0170967 prot_G01731 [chloroplast] + 0.0033811 prot_G01740 [chloroplast] + 0.014829 prot_G01779 [chloroplast] + 0.0144323 prot_P56761 [chloroplast] + 0.00342562 prot_P56779 [chloroplast] + 0.00150243 prot_P56781 [chloroplast] + 0.0025454 prot_P56782 [chloroplast] + 0.00239724 prot_P56790 [chloroplast] + 0.00163125 prot_P60129 [chloroplast] + 0.00139477 prot_P61839 [chloroplast] + 0.00161446 prot_P62095 [chloroplast] + 0.00152104 prot_P62100 [chloroplast] + 0.00138054 prot_P62109 [chloroplast] + 0.00172321 prot_P62113 [chloroplast] => O2, oxygen [chloroplast] + 4 H+, proton [thylakoidLumen] + 2 Plastoquinol-9 [chloroplast]
   Genes: ATTanz_1_CG10040 and ATTanz_1_CG10430 and ATTanz_1_CG11160 and ATTanz_1_CG11450 and ATTanz_1_1G15490 and ATTanz_1_1G42390 and ATTanz_1_1G59910 and ATTanz_1_1G70640 and ATTanz_1_2G14190 and ATTanz_1_2G29960 and ATTanz_1_3G30260 and ATTanz_1_4G28350 and ATTanz_1_5G66040 and AtCg00070 and AtCg00080 and AtCg00220 and AtCg00270 and AtCg00300 and AtCg00550 and AtCg00560 and AtCg00570 and AtCg00580 and AtCg00690 and AtCg00700

4467. photosystem II, EC 1.10.3.9
   2 H2O, water [chloroplast] + 4 H+, proton [chloroplast] + 4 Photon [chloroplast] + 2 Plastoquinone-9 [chloroplast] + 0.00847227 prot_G00024 [chloroplast] + 0.00585607 prot_G00137 [chloroplast] + 0.00852701 prot_G00232 [chloroplast] + 0.0043989 prot_G00284 [chloroplast] + 0.00411388 prot_G00503 [chloroplast] + 0.00354605 prot_G00579 [chloroplast] + 0.00334461 prot_G00816 [chloroplast] + 0.00721216 prot_G01079 [chloroplast] + 0.0106338 prot_G01365 [chloroplast] + 0.0170967 prot_G01717 [chloroplast] + 0.0033811 prot_G01722 [chloroplast] + 0.0118793 prot_G01726 [chloroplast] + 0.014829 prot_G01779 [chloroplast] + 0.0144323 prot_P56761 [chloroplast] + 0.00342562 prot_P56779 [chloroplast] + 0.00150243 prot_P56781 [chloroplast] + 0.0025454 prot_P56782 [chloroplast] + 0.00239724 prot_P56790 [chloroplast] + 0.00163125 prot_P60129 [chloroplast] + 0.00139477 prot_P61839 [chloroplast] + 0.00161446 prot_P62095 [chloroplast] + 0.00152104 prot_P62100 [chloroplast] + 0.00138054 prot_P62109 [chloroplast] + 0.00172321 prot_P62113 [chloroplast] => O2, oxygen [chloroplast] + 4 H+, proton [thylakoidLumen] + 2 Plastoquinol-9 [chloroplast]
   Genes: ATTanz_1_CG10040 and ATTanz_1_CG10430 and ATTanz_1_CG11150 and ATTanz_1_CG11460 and ATTanz_1_1G15490 and ATTanz_1_1G42390 and ATTanz_1_1G59910 and ATTanz_1_1G70640 and ATTanz_1_2G14190 and ATTanz_1_2G29960 and ATTanz_1_3G30260 and ATTanz_1_4G28350 and ATTanz_1_5G66040 and AtCg00070 and AtCg00080 and AtCg00220 and AtCg00270 and AtCg00300 and AtCg00550 and AtCg00560 and AtCg00570 and AtCg00580 and AtCg00690 and AtCg00700

4468. photosystem II, EC 1.10.3.9
   2 H2O, water [chloroplast] + 4 H+, proton [chloroplast] + 4 Photon [chloroplast] + 2 Plastoquinone-9 [chloroplast] + 0.00847227 prot_G00024 [chloroplast] + 0.00585607 prot_G00137 [chloroplast] + 0.00852701 prot_G00232 [chloroplast] + 0.0043989 prot_G00284 [chloroplast] + 0.00411388 prot_G00503 [chloroplast] + 0.00354605 prot_G00579 [chloroplast] + 0.00334461 prot_G00816 [chloroplast] + 0.00721216 prot_G01079 [chloroplast] + 0.0106338 prot_G01365 [chloroplast] + 0.0033811 prot_G01636 [chloroplast] + 0.0170967 prot_G01673 [chloroplast] + 0.0266649 prot_G01696 [chloroplast] + 0.0118793 prot_G01706 [chloroplast] + 0.0144323 prot_P56761 [chloroplast] + 0.00342562 prot_P56779 [chloroplast] + 0.00150243 prot_P56781 [chloroplast] + 0.0025454 prot_P56782 [chloroplast] + 0.00239724 prot_P56790 [chloroplast] + 0.00163125 prot_P60129 [chloroplast] + 0.00139477 prot_P61839 [chloroplast] + 0.00161446 prot_P62095 [chloroplast] + 0.00152104 prot_P62100 [chloroplast] + 0.00138054 prot_P62109 [chloroplast] + 0.00172321 prot_P62113 [chloroplast] => O2, oxygen [chloroplast] + 4 H+, proton [thylakoidLumen] + 2 Plastoquinol-9 [chloroplast]
   Genes: ATTanz_1_CG10190 and ATTanz_1_CG10590 and ATTanz_1_CG11040 and ATTanz_1_CG11250 and ATTanz_1_1G15490 and ATTanz_1_1G42390 and ATTanz_1_1G59910 and ATTanz_1_1G70640 and ATTanz_1_2G14190 and ATTanz_1_2G29960 and ATTanz_1_3G30260 and ATTanz_1_4G28350 and ATTanz_1_5G66040 and AtCg00070 and AtCg00080 and AtCg00220 and AtCg00270 and AtCg00300 and AtCg00550 and AtCg00560 and AtCg00570 and AtCg00580 and AtCg00690 and AtCg00700

4469. photosystem II, EC 1.10.3.9
   2 H2O, water [chloroplast] + 4 H+, proton [chloroplast] + 4 Photon [chloroplast] + 2 Plastoquinone-9 [chloroplast] + 0.00847227 prot_G00024 [chloroplast] + 0.00585607 prot_G00137 [chloroplast] + 0.00852701 prot_G00232 [chloroplast] + 0.0043989 prot_G00284 [chloroplast] + 0.00411388 prot_G00503 [chloroplast] + 0.00354605 prot_G00579 [chloroplast] + 0.00334461 prot_G00816 [chloroplast] + 0.00721216 prot_G01079 [chloroplast] + 0.0106338 prot_G01365 [chloroplast] + 0.0170967 prot_G01601 [chloroplast] + 0.0033811 prot_G01664 [chloroplast] + 0.0266649 prot_G01696 [chloroplast] + 0.0118793 prot_G01706 [chloroplast] + 0.0144323 prot_P56761 [chloroplast] + 0.00342562 prot_P56779 [chloroplast] + 0.00150243 prot_P56781 [chloroplast] + 0.0025454 prot_P56782 [chloroplast] + 0.00239724 prot_P56790 [chloroplast] + 0.00163125 prot_P60129 [chloroplast] + 0.00139477 prot_P61839 [chloroplast] + 0.00161446 prot_P62095 [chloroplast] + 0.00152104 prot_P62100 [chloroplast] + 0.00138054 prot_P62109 [chloroplast] + 0.00172321 prot_P62113 [chloroplast] => O2, oxygen [chloroplast] + 4 H+, proton [thylakoidLumen] + 2 Plastoquinol-9 [chloroplast]
   Genes: ATTanz_1_CG10190 and ATTanz_1_CG10590 and ATTanz_1_CG11030 and ATTanz_1_CG11260 and ATTanz_1_1G15490 and ATTanz_1_1G42390 and ATTanz_1_1G59910 and ATTanz_1_1G70640 and ATTanz_1_2G14190 and ATTanz_1_2G29960 and ATTanz_1_3G30260 and ATTanz_1_4G28350 and ATTanz_1_5G66040 and AtCg00070 and AtCg00080 and AtCg00220 and AtCg00270 and AtCg00300 and AtCg00550 and AtCg00560 and AtCg00570 and AtCg00580 and AtCg00690 and AtCg00700

4470. photosystem II, EC 1.10.3.9
   2 H2O, water [chloroplast] + 4 H+, proton [chloroplast] + 4 Photon [chloroplast] + 2 Plastoquinone-9 [chloroplast] + 0.00847227 prot_G00024 [chloroplast] + 0.00585607 prot_G00137 [chloroplast] + 0.00852701 prot_G00232 [chloroplast] + 0.0043989 prot_G00284 [chloroplast] + 0.00411388 prot_G00503 [chloroplast] + 0.00354605 prot_G00579 [chloroplast] + 0.00334461 prot_G00816 [chloroplast] + 0.00721216 prot_G01079 [chloroplast] + 0.0106338 prot_G01365 [chloroplast] + 0.0033811 prot_G01568 [chloroplast] + 0.0266649 prot_G01696 [chloroplast] + 0.0118793 prot_G01706 [chloroplast] + 0.0167511 prot_G01767 [chloroplast] + 0.0144323 prot_P56761 [chloroplast] + 0.00342562 prot_P56779 [chloroplast] + 0.00150243 prot_P56781 [chloroplast] + 0.0025454 prot_P56782 [chloroplast] + 0.00239724 prot_P56790 [chloroplast] + 0.00163125 prot_P60129 [chloroplast] + 0.00139477 prot_P61839 [chloroplast] + 0.00161446 prot_P62095 [chloroplast] + 0.00152104 prot_P62100 [chloroplast] + 0.00138054 prot_P62109 [chloroplast] + 0.00172321 prot_P62113 [chloroplast] => O2, oxygen [chloroplast] + 4 H+, proton [thylakoidLumen] + 2 Plastoquinol-9 [chloroplast]
   Genes: ATTanz_1_CG10190 and ATTanz_1_CG10590 and ATTanz_1_CG10940 and ATTanz_1_CG11350 and ATTanz_1_1G15490 and ATTanz_1_1G42390 and ATTanz_1_1G59910 and ATTanz_1_1G70640 and ATTanz_1_2G14190 and ATTanz_1_2G29960 and ATTanz_1_3G30260 and ATTanz_1_4G28350 and ATTanz_1_5G66040 and AtCg00070 and AtCg00080 and AtCg00220 and AtCg00270 and AtCg00300 and AtCg00550 and AtCg00560 and AtCg00570 and AtCg00580 and AtCg00690 and AtCg00700

4471. photosystem II, EC 1.10.3.9
   2 H2O, water [chloroplast] + 4 H+, proton [chloroplast] + 4 Photon [chloroplast] + 2 Plastoquinone-9 [chloroplast] + 0.00847227 prot_G00024 [chloroplast] + 0.00585607 prot_G00137 [chloroplast] + 0.00852701 prot_G00232 [chloroplast] + 0.0043989 prot_G00284 [chloroplast] + 0.00411388 prot_G00503 [chloroplast] + 0.00354605 prot_G00579 [chloroplast] + 0.00334461 prot_G00816 [chloroplast] + 0.00721216 prot_G01079 [chloroplast] + 0.0106338 prot_G01365 [chloroplast] + 0.0170967 prot_G01639 [chloroplast] + 0.0266649 prot_G01696 [chloroplast] + 0.0118793 prot_G01706 [chloroplast] + 0.0033811 prot_G01765 [chloroplast] + 0.0144323 prot_P56761 [chloroplast] + 0.00342562 prot_P56779 [chloroplast] + 0.00150243 prot_P56781 [chloroplast] + 0.0025454 prot_P56782 [chloroplast] + 0.00239724 prot_P56790 [chloroplast] + 0.00163125 prot_P60129 [chloroplast] + 0.00139477 prot_P61839 [chloroplast] + 0.00161446 prot_P62095 [chloroplast] + 0.00152104 prot_P62100 [chloroplast] + 0.00138054 prot_P62109 [chloroplast] + 0.00172321 prot_P62113 [chloroplast] => O2, oxygen [chloroplast] + 4 H+, proton [thylakoidLumen] + 2 Plastoquinol-9 [chloroplast]
   Genes: ATTanz_1_CG10190 and ATTanz_1_CG10590 and ATTanz_1_CG10930 and ATTanz_1_CG11360 and ATTanz_1_1G15490 and ATTanz_1_1G42390 and ATTanz_1_1G59910 and ATTanz_1_1G70640 and ATTanz_1_2G14190 and ATTanz_1_2G29960 and ATTanz_1_3G30260 and ATTanz_1_4G28350 and ATTanz_1_5G66040 and AtCg00070 and AtCg00080 and AtCg00220 and AtCg00270 and AtCg00300 and AtCg00550 and AtCg00560 and AtCg00570 and AtCg00580 and AtCg00690 and AtCg00700

4472. photosystem II, EC 1.10.3.9
   2 H2O, water [chloroplast] + 4 H+, proton [chloroplast] + 4 Photon [chloroplast] + 2 Plastoquinone-9 [chloroplast] + 0.00847227 prot_G00024 [chloroplast] + 0.00585607 prot_G00137 [chloroplast] + 0.00852701 prot_G00232 [chloroplast] + 0.0043989 prot_G00284 [chloroplast] + 0.00411388 prot_G00503 [chloroplast] + 0.00354605 prot_G00579 [chloroplast] + 0.00334461 prot_G00816 [chloroplast] + 0.00721216 prot_G01079 [chloroplast] + 0.0106338 prot_G01365 [chloroplast] + 0.0266649 prot_G01619 [chloroplast] + 0.0033811 prot_G01740 [chloroplast] + 0.0118793 prot_G01761 [chloroplast] + 0.0167511 prot_G01767 [chloroplast] + 0.0144323 prot_P56761 [chloroplast] + 0.00342562 prot_P56779 [chloroplast] + 0.00150243 prot_P56781 [chloroplast] + 0.0025454 prot_P56782 [chloroplast] + 0.00239724 prot_P56790 [chloroplast] + 0.00163125 prot_P60129 [chloroplast] + 0.00139477 prot_P61839 [chloroplast] + 0.00161446 prot_P62095 [chloroplast] + 0.00152104 prot_P62100 [chloroplast] + 0.00138054 prot_P62109 [chloroplast] + 0.00172321 prot_P62113 [chloroplast] => O2, oxygen [chloroplast] + 4 H+, proton [thylakoidLumen] + 2 Plastoquinol-9 [chloroplast]
   Genes: ATTanz_1_CG10500 and ATTanz_1_CG11160 and ATTanz_1_CG11350 and ATTanz_1_CG12230 and ATTanz_1_1G15490 and ATTanz_1_1G42390 and ATTanz_1_1G59910 and ATTanz_1_1G70640 and ATTanz_1_2G14190 and ATTanz_1_2G29960 and ATTanz_1_3G30260 and ATTanz_1_4G28350 and ATTanz_1_5G66040 and AtCg00070 and AtCg00080 and AtCg00220 and AtCg00270 and AtCg00300 and AtCg00550 and AtCg00560 and AtCg00570 and AtCg00580 and AtCg00690 and AtCg00700

4473. photosystem II, EC 1.10.3.9
   2 H2O, water [chloroplast] + 4 H+, proton [chloroplast] + 4 Photon [chloroplast] + 2 Plastoquinone-9 [chloroplast] + 0.00847227 prot_G00024 [chloroplast] + 0.00585607 prot_G00137 [chloroplast] + 0.00852701 prot_G00232 [chloroplast] + 0.0043989 prot_G00284 [chloroplast] + 0.00411388 prot_G00503 [chloroplast] + 0.00354605 prot_G00579 [chloroplast] + 0.00334461 prot_G00816 [chloroplast] + 0.00721216 prot_G01079 [chloroplast] + 0.0106338 prot_G01365 [chloroplast] + 0.0033811 prot_G01636 [chloroplast] + 0.0266649 prot_G01698 [chloroplast] + 0.0118793 prot_G01726 [chloroplast] + 0.0170967 prot_G01731 [chloroplast] + 0.0144323 prot_P56761 [chloroplast] + 0.00342562 prot_P56779 [chloroplast] + 0.00150243 prot_P56781 [chloroplast] + 0.0025454 prot_P56782 [chloroplast] + 0.00239724 prot_P56790 [chloroplast] + 0.00163125 prot_P60129 [chloroplast] + 0.00139477 prot_P61839 [chloroplast] + 0.00161446 prot_P62095 [chloroplast] + 0.00152104 prot_P62100 [chloroplast] + 0.00138054 prot_P62109 [chloroplast] + 0.00172321 prot_P62113 [chloroplast] => O2, oxygen [chloroplast] + 4 H+, proton [thylakoidLumen] + 2 Plastoquinol-9 [chloroplast]
   Genes: ATTanz_1_CG10040 and ATTanz_1_CG10540 and ATTanz_1_CG11040 and ATTanz_1_CG11450 and ATTanz_1_1G15490 and ATTanz_1_1G42390 and ATTanz_1_1G59910 and ATTanz_1_1G70640 and ATTanz_1_2G14190 and ATTanz_1_2G29960 and ATTanz_1_3G30260 and ATTanz_1_4G28350 and ATTanz_1_5G66040 and AtCg00070 and AtCg00080 and AtCg00220 and AtCg00270 and AtCg00300 and AtCg00550 and AtCg00560 and AtCg00570 and AtCg00580 and AtCg00690 and AtCg00700